THIAZOLE-SYN-GS1 in Nostoc punctiforme
Subsystem of Nostoc-punctiforme (paromita98/RECONSTRUCTION-OF-GENOME-SCALE-METABOLIC-MODEL), a genome-scale metabolic model of Nostoc punctiforme. It holds 4 reactions and 6 genes.

reaction | equation | compartment | EC | gene rule | PMID
rxn03909_c0: 1-Deoxy-D-xylulose-5-phosphate pyruvate-lyase (carboxylating) | H+ + Pyruvate + Glyceraldehyde3-phosphate => CO2 + 1-deoxy-D-xylulose5-phosphate | cytosol | 2.2.1.7, 4.1.3.37 | NC_010628_1_6750856_6752760 | -
rxn27289_c0: thiazole synthase | 1-deoxy-D-xylulose5-phosphate + Iminoglycine + C-terminal Gly-NH-CH(2)-C(O)SH residue => 2 H2O + (2R,5Z)-4-methyl-5-[2-(phosphonatooxy)ethylidene]-2,5-dihydro-1,3-thiazole-2-carboxylate + C-terminal Gly-Gly residue | cytosol | 2.8.1.10 | NC_010628_1_5099491_5097473 | -
rxn25837_c0: RXN-9787 | L-Cysteine + a [ThiI sulfur-carrier protein]-L-cysteine => L-Alanine + a ThiI persulfide | cytosol | 2.8.1.7 | NC_010628_1_3197419_3196265 or NC_010628_1_516929_515796 or NC_010628_1_5977600_5978799 or NC_010628_1_8000286_7999165 | -
rxn25838_c0: RXN-9788 | 2 Reducedferredoxin + a ThiI persulfide + Adenylated-ThiS-Proteins => AMP + 2 Oxidizedferredoxin + a [ThiI sulfur-carrier protein]-L-cysteine + C-terminal Gly-NH-CH(2)-C(O)SH residue | cytosol | 2.8.1.7 | NC_010628_1_3197419_3196265 or NC_010628_1_516929_515796 or NC_010628_1_5977600_5978799 or NC_010628_1_8000286_7999165 | -

Genes: NC_010628_1_6750856_6752760, NC_010628_1_3197419_3196265, NC_010628_1_516929_515796, NC_010628_1_5977600_5978799, NC_010628_1_8000286_7999165, NC_010628_1_5099491_5097473